One subsystem of 170187.11 (emmamglass/PATHGENN), a genome-scale metabolic model of Streptococcus pneumoniae TIGR4: 7 reactions and 8 genes.
The model file names no subsystems; reactions are grouped by the subsystem or pathway that their identifiers have in BiGG, VMH, KEGG or MetaCyc, so a group may be only a fragment of its pathway.
Gene identifiers with a prefix, such as snm:SP70585_0551, appear to be sequence matches in KEGG and can belong to other species.

1. Undecaprenyl-diphosphate phosphohydrolase, EC 3.6.1.27
   Bactoprenyl diphosphate + H2O → Phosphate + 2 H+ + Undecaprenylphosphate  (cytosol)
   Genes: snm:SP70585_0551 or spn:SP_0457

2. Udpmurac(Oyl-L-Ala-D-Gamma-Glu-L-Lys-D-Ala-D-Ala):Undecaprenyl-Phosphate Phospho-N-Acetylmuramoyl-Pentapeptide-Transferase, EC 2.7.8.13
   Undecaprenylphosphate + UDPMurAc(oyl-L-Ala-D-gamma-Glu-L-Lys-D-Ala-D-Ala) ⇌ MurAc(oyl-L-Ala-D-gamma-Glu-L-Lys-D-Ala-D-Ala)-diphospho- undecaprenol + UMP  (cytosol)
   Genes: spn:SP_0337

3. Udp-N-Acetylmuramoyl-L-Alanyl-Gamma-D-Glutamyl-Meso-2,6-Diaminopimeloyl-D-Alanyl-D-Alanine:Undecaprenyl-Phosphate Phospho-N-Acetylmuramoyl-Pentapeptide-Transferase, EC 2.7.8.13
   UDP-N-acetylmuramoyl-L-alanyl-D-glutamyl-6-carboxy-L-lysyl-D-alanyl- D-alanine + Undecaprenylphosphate ⇌ Undecaprenyl-diphospho-N-acetylmuramoyl-L-alanyl-D-glutamyl-meso-2-6-diaminopimeloyl-D-alanyl-D-alanine + UMP  (cytosol)
   Genes: spn:SP_0337

4. Udp-N-Acetyl-D-Glucosamine:Undecaprenyl-Diphospho-N-Acetylmuramoyl-L-Alanyl-Gamma-D-Glutamyl-Meso-2,6-Diaminopimeloyl-D-Alanyl-D-Alanine 4-Beta-N-Acetylglucosaminlytransferase, EC 2.4.1.227
   Undecaprenyl-diphospho-N-acetylmuramoyl-L-alanyl-D-glutamyl-meso-2-6-diaminopimeloyl-D-alanyl-D-alanine + UDP-N-acetylglucosamine ⇌ Undecaprenyl-diphospho-N-acetylmuramoyl--N-acetylglucosamine-L-ala-D-glu-meso-2-6-diaminopimeloyl-D-ala-D-ala + UDP  (cytosol)
   Genes: spn:SP_0689

5. Udp-N-Acetyl-D-Glucosamine:N-Acetyl-Alpha-D-Muramyl(Oyl-L-Ala-Gamma-D-Glu-L-Lys-D-Ala-D-Ala)-Diphosphoundecaprenol 4-Beta-N-Acetylglucosaminlytransferase, EC 2.4.1.227
   UDP-N-acetylglucosamine + MurAc(oyl-L-Ala-D-gamma-Glu-L-Lys-D-Ala-D-Ala)-diphospho- undecaprenol ⇌ Undecaprenyl-diphospho-N-acetylmuramoyl-(N-acetylglucosamine)-L-alanyl-gamma-D-glutamyl-L-lysyl-D-alanyl-D-alanine + UDP  (cytosol)
   Genes: spn:SP_0689

6. Udp-N-Acetylmuramoyl-L-Alanyl-D-Glutamate:L-Lysine Gamma-Ligase (Adp-Forming), EC 6.3.2.7
   L-Lysine + UDP-N-acetylmuramoyl-L-alanyl-D-glutamate + ATP → UDP-N-acetylmuramoyl-L-alanyl-D-glutamyl-L-lysine + ADP + Phosphate + H+  (cytosol)
   Genes: spn:SP_1530

7. Udp-N-Acetylmuramoyl-L-Alanyl-D-Glutamyl-L-Lysine:Alanyl-D-Alanine Ligase (Adp-Forming), EC 6.3.2.10
   UDP-N-acetylmuramoyl-L-alanyl-D-glutamyl-L-lysine + ATP + Ala-Ala ⇌ UDP-N-acetylmuramoyl-L-alanyl-D-glutamyl-L-lysyl-D-alanyl-D-alanine + ADP + Phosphate + H+  (cytosol)
   Genes: halk:CUU95_12670 or spn:SP_1670 or slac:SKTS_14590

Genes: spn:SP_0337, snm:SP70585_0551, spn:SP_0457, spn:SP_0689, halk:CUU95_12670, spn:SP_1670, slac:SKTS_14590, spn:SP_1530

Subsystem: Peptidoglycan biosynthesis